AGORA2 Helicobacter pylori GAM201Ai: Ubiquinone and other terpenoid-quinone biosynthesis
Organism: Helicobacter pylori GAM201Ai
19 reactions and 8 genes.
Reactions are grouped by the subsystem they have in other AGORA2 strains.

- 2-Demethylmenaquinone 8 + S-Adenosyl-L-methionine ⇌ S-Adenosyl-L-homocysteine + H+ + Menaquinone 8 in the cytoplasm. S-adenosylmethione:2-demthylmenaquinone methyltransferase (menaquinone 8), encoded by 1159031.3.310.peg.
- chorismate → 3-[(1-Carboxyvinyl)oxy]benzoate + H2O in the cytoplasm. Chorismate dehydratase, encoded by 1159031.3.1472.peg.
- 3-[(1-Carboxyvinyl)oxy]benzoate + S-Adenosyl-L-methionine + H2O → 6-Amino-6-deoxyfutalosine + Bicarbonate + L-methionine in the cytoplasm. Aminodeoxyfutalosine synthase, encoded by 1159031.3.104.peg.
- 6-Amino-6-deoxyfutalosine + H2O → Futalosinate + Ammonium in the cytoplasm. Aminodeoxyfutalosine deaminase, encoded by 1159031.3.1226.peg.
- Futalosinate + H2O → Dehypoxanthine futalosinate + Hypoxanthine in the cytoplasm. Futalosine hydrolase, encoded by 1159031.3.1226.peg.
- S-Adenosyl-L-methionine + Dehypoxanthine futalosinate → Cyclic dehypoxanthine futalosine + 5-Deoxyadenosine + H+ + L-methionine in the cytoplasm. Dehypoxanthine futalosine:S-adenosyl-L-methionine oxidoreductase (cyclizing), encoded by 1159031.3.106.peg.
- Cyclic dehypoxanthine futalosine → 1,4-dihydroxy-6-naphthoate + D-Glyceraldehyde in the cytoplasm. 1,4-dihydroxy-6-naphthoate synthase (predicted reaction), encoded by 1159031.3.1288.peg.
- 1,4-dihydroxy-6-naphthoate + H+ + all-trans-Octaprenyl diphosphate → 2-Demethylmenaquinol 8 + CO2 + Diphosphate in the cytoplasm. 1,4-dihydroxy-6-naphthoate octaprenyltransferase (predicted reaction), encoded by 1159031.3.187.peg or 1159031.3.397.peg.
- 2-Demethylmenaquinol 8 + S-Adenosyl-L-methionine → S-Adenosyl-L-homocysteine + H+ + Menaquinol 8 in the cytoplasm. S-adenosylmethione:2-demthylmenaquinole methyltransferase (menaquinone 8) (EC 2.1.1.163), no gene assigned.
- 6-Amino-6-deoxyfutalosine + H2O → Adenine + Dehypoxanthine futalosinate + H+ in the cytoplasm. Aminodeoxyfutalosine nucleosidase, encoded by 1159031.3.1226.peg.
- chorismate → 4-hydroxybenzoate + Pyruvate in the cytoplasm. Chorismate pyruvate lyase (EC 4.1.3.40), no gene assigned.
- 4-hydroxybenzoate + all-trans-Octaprenyl diphosphate → 3-Octaprenyl-4-hydroxybenzoate + Diphosphate in the cytoplasm. Hydroxybenzoate octaprenyltransferase (EC 2.5.1.39), no gene assigned.
- 3-Octaprenyl-4-hydroxybenzoate + H+ → 2-Octaprenylphenol + CO2 in the cytoplasm. Octaprenyl-hydroxybenzoate decarboxylase (EC 4.1.1.-), no gene assigned.
- 2-Octaprenylphenol + 2 ATP + 3 H2O + NAD+ → 2-Octaprenyl-6-hydroxyphenol + 2 ADP + 3 H+ + NADH + 2 phosphate in the cytoplasm. 2-Octaprenylphenol hydroxylase (anaerobic), no gene assigned.
- 2-Octaprenyl-6-hydroxyphenol + S-Adenosyl-L-methionine → 2-Octaprenyl-6-methoxyphenol + S-Adenosyl-L-homocysteine + H+ in the cytoplasm. 2-octaprenyl-6-hydroxyphenol methylase (EC 2.1.1.222, 2.1.1.64), no gene assigned.
- 2-Octaprenyl-6-methoxyphenol + 2 ATP + 3 H2O + NAD+ → 2-Octaprenyl-6-methoxy-1,4-benzoquinol + 2 ADP + 3 H+ + NADH + 2 phosphate in the cytoplasm. 2-octaprenyl-6-methoxyphenol hydroxylase (anaerobic) (EC 1.14.13.-), no gene assigned.
- 2-Octaprenyl-6-methoxy-1,4-benzoquinol + S-Adenosyl-L-methionine → 2-Octaprenyl-3-methyl-6-methoxy- 1,4-benzoquinol + S-Adenosyl-L-homocysteine + H+ in the cytoplasm. 2-Octaprenyl-6-methoxy-benzoquinol methylase (EC 2.1.1.201), no gene assigned.
- 2-Octaprenyl-3-methyl-6-methoxy- 1,4-benzoquinol + 2 ATP + 3 H2O + NAD+ → 2-Octaprenyl-3-methyl-5-hydroxy-6-methoxy-1,4-benzoquinol + 2 ADP + 3 H+ + NADH + 2 phosphate in the cytoplasm. 2-Octaprenyl-3-methyl-6-methoxy-1,4-benzoquinol hydroxylase (anaerobic) (EC 1.14.13.-), no gene assigned.
- 2-Octaprenyl-3-methyl-5-hydroxy-6-methoxy-1,4-benzoquinol + S-Adenosyl-L-methionine → S-Adenosyl-L-homocysteine + H+ + Ubiquinol-8 in the cytoplasm. 3-Dimethylubiquinonol 3-methyltransferase (EC 2.1.1.64), no gene assigned.